LPL_RA7 (Devlin-Moyer/macaw): pentose phosphate pathway (partial)
Organism: Lactiplantibacillus plantarum WCFS1
3 reactions and 4 genes.

reaction | equation | compartment | EC | gene rule | PMID
ribulose phosphate 3-epimerase;ribulose-phosphate 3-epimerase;pentose-5-phosphate 3-epimerase | D-ribulose 5-phosphate <-> D-xylulose 5-phosphate | system | 5.1.3.1 | lp_1621 | -
transketolase;D-fructose 6-phosphate:D-glyceraldehyde-3-phosphate glycolaldehydetransferase | D-erythrose 4-phosphate + D-xylulose 5-phosphate <-> beta-D-fructofuranose 6-phosphate + D-glyceraldehyde 3-phosphate | system | 2.2.1.1 | lp_1083 or lp_3135 or lp_3538 | -
sedoheptulose-7-phosphate:D-glyceraldehyde-3-phosphate glycoaldehyde transferase;transketolase | Sedoheptulose7-phosphate + D-glyceraldehyde 3-phosphate <-> ribose-5-phosphate + D-xylulose 5-phosphate | system | 2.2.1.1 | lp_1083 or lp_3135 or lp_3538 | -

Genes: lp_1083, lp_3135, lp_3538, lp_1621